Beta-alanine metabolism in Homo sapiens
Subsystem of blankName (saracardoso/Metabolic_Models), a genome-scale metabolic model of Homo sapiens. It holds 13 reactions and 19 genes.

- H2O + O2 + spermine → 3-amino-propanal + H2O2 + spermidine in the cytosol. MAR04078 (EC 1.5.3.17), encoded by SMOX. KEGG R09076. Closed in the default model.
- 3-amino-propanal + H2O + NADP+ → beta-alanine + 2 H+ + NADPH in the cytosol. MAR04079 (EC 1.2.1.3), encoded by ALDH3A2 or ALDH2 or ALDH1B1 or ALDH9A1 or ALDH7A1. Closed in the default model.
- ATP + beta-alanine + histidine → AMP + carnosine + H+ + PPi in the cytosol. MAR04425 (EC 6.3.2.11), encoded by CARNS1. PMID 448355, 487087. KEGG R01164; MetaNetX MNXR105319, MNXR106848.
- carnosine + H2O → beta-alanine + histidine in the cytosol. MAR04427 (EC 3.4.13.3, 3.4.13.20), encoded by CNDP2 or CNDP1. PMID 2334521, 4026801. KEGG R01166; MetaNetX MNXR100638, MNXR106849. Closed in the default model.
- 3-amino-propanal + H2O + NAD+ → beta-alanine + 2 H+ + NADH in the cytosol. MAR07993 (EC 1.2.1.3), encoded by ALDH3A2 or ALDH2 or ALDH1B1 or ALDH9A1 or ALDH7A1. MetaNetX MNXR95891. Closed in the default model.
- H2O + O2 + spermidine → 1,3-diaminopropane + 4-aminobutanal + H2O2 in the cytosol. MAR07991, no gene assigned. KEGG R01914; MetaNetX MNXR104481.
- 1,3-diaminopropane + H2O + O2 → 3-amino-propanal + H+ + H2O2 + NH3 in the cytosol. MAR07992 (EC 1.4.3.6, 1.4.3.21, 1.4.3.22), encoded by AOC1 or AOC3 or AOC2. MetaNetX MNXR94687. Closed in the default model.
- 1,3-diaminopropane + H2O + O2 → 3-amino-propanal + H2O2 + NH4+ in the cytosol. 1, 3-Diaminopropane:Oxygen Oxidoreductase (Deaminating) (EC 1.4.3.6), encoded by AOC1 or AOC3 or AOC2. PMID 15035803, 8920635, 9653080. MetaNetX MNXR94687. Closed in the default model.
- 4-aminobutanal + H2O + NAD+ → 4-aminobutyrate + 2 H+ + NADH in the cytosol. MAR04689, encoded by ALDH9A1. KEGG R02549; MetaNetX MNXR95191.
- aspartate + H+ → beta-alanine + CO2 in the cytosol. MAR04174 (EC 4.1.1.11, 4.1.1.15), encoded by GAD1 or GAD2. PMID 10411630, 12887686, 1516767, 2878977, 6387051, 6707648. KEGG R00489; MetaNetX MNXR96077.
- 3-oxopropanoate + glutamate ⇌ AKG + beta-alanine in the mitochondria. MAR04330 (EC 2.6.1.55, 2.6.1.19), encoded by ABAT. PMID 10447691, 23842, 3113494, 3132542, 4154214, 4719123, 7851425. KEGG R00908; MetaNetX MNXR95862.
- 3-ureidopropionate + H+ + H2O → beta-alanine + CO2 + NH3 in the cytosol. MAR04347 (EC 3.5.1.6), encoded by UPB1. PMID 10542323, 15638804, 3678231. KEGG R00905; MetaNetX MNXR96347. Closed in the default model.
- acrylyl-CoA + H2O ⇌ 3-hydroxypropionyl-CoA in the mitochondria. MAR04735 (EC 4.2.1.17), encoded by HADHA and EHHADH and ECHS1. PMID 10671535. KEGG R03045; MetaNetX MNXR100691.

Genes: SMOX, ALDH3A2, ALDH2, ALDH1B1, ALDH9A1, ALDH7A1, GAD1, GAD2, ABAT, UPB1, CARNS1, CNDP2, CNDP1, HADHA, EHHADH, ECHS1, AOC1, AOC3, AOC2